Arginine and proline metabolism in Gardnerella vaginalis ATCC 14019
Subsystem of 525284.18 (emmamglass/Gardnerella_Pangenome), a genome-scale metabolic model of Gardnerella vaginalis ATCC 14019. It holds 16 reactions and 13 genes.
The model file names no subsystems; reactions are grouped by the subsystem or pathway that their identifiers have in BiGG, VMH, KEGG or MetaCyc, so a group may be only a fragment of its pathway.
The model names genes by KEGG entries, such as gvg:HMPREF0421_20704. These are probably homologs, not this organism's own genes.

- trans-4-Hydroxy-L-proline + NAD <-> 3-Hydroxy-L-1-pyrroline-5-carboxylate + NADH + 2 H+ in the cytosol. HPROa (EC 1.5.1.2), encoded by gvg:HMPREF0421_20704.
- NADP + trans-4-Hydroxy-L-proline <-> NADPH + 2 H+ + 3-Hydroxy-L-1-pyrroline-5-carboxylate in the cytosol. L-hydroxyproline dehydrogenase (NADP) (EC 1.5.1.2), encoded by gvg:HMPREF0421_20704.
- O2 + gamma-L-Glutamylputrescine + H2O -> gamma-glutamyl-gamma-butyraldehyde + H2O2 + NH3 in the cytosol. rxn05124 (EC 1.4.3.-, 1.4.3.M3), encoded by bac:BamMC406_5161.
- (2S,4R)-2-amino-4-hydroxypentanedioate + 2-Oxoglutarate <-> (2R)-2-hydroxy-4-oxopentanedioate + L-Glutamate in the cytosol. L-erythro-4-Hydroxyglutamate:2-oxoglutarate aminotransferase (EC 2.6.1.1, 2.6.1.23), encoded by gvg:HMPREF0421_20325.
- L-Glutamate + ATP <-> L-Glutamyl 5-phosphate + ADP in the cytosol. ATP-L-glutamate 5-phosphotransferase (EC 2.7.2.11), encoded by gvg:HMPREF0421_20324.
- NADPH + H+ + L-Glutamyl 5-phosphate -> L-Glutamate5-semialdehyde + NADP + Phosphate in the cytosol. Glutamate-5-Semialdehyde Dehydrogenase, Glyoxysome (EC 1.2.1.41), encoded by gvg:HMPREF0421_20864.
- Acetyl-CoA + L-Glutamate -> N-Acetyl-L-glutamate + CoA + H+ in the cytosol. Amino-Acid N-Acetyltransferase (EC 2.3.1.1), encoded by cig:E7741_00380.
- 4-Guanidinobutanamide + H2O -> 4-Guanidinobutanoate + NH3 in the cytosol. 4-Guanidinobutanamide amidohydrolase (EC 3.5.1.4), encoded by lagg:B0E33_10030 or vei:Veis_0353.
- L-Arginine + H2O <-> Ornithine + Urea in the cytosol. L-Arginine amidinohydrolase (EC 3.5.3.1), no gene assigned.
- Ornithine -> L-Proline + NH3 in the cytosol. L-Ornithine Ammonia-Lyase (Cyclizing; L-Proline-Forming) (EC 4.3.1.12), encoded by car:cauri_1343.
- NADP + L-Proline <-> NADPH + 1-Pyrroline-5-carboxylate + 2 H+ in the cytosol. 1-pyrroline-5-carboxylate reductase (EC 1.5.1.2), encoded by gvg:HMPREF0421_20704.
- NAD + L-Proline <-> NADH + 2 H+ + 1-Pyrroline-5-carboxylate in the cytosol. 1-pyrroline-5-carboxylate reductase (EC 1.5.1.2), encoded by gvg:HMPREF0421_20704.
- L-Proline -> H2O in the cytosol. rxn05776 (EC 3.4.11.5), encoded by rsa:RSal33209_1811.
- L-Proline -> D-Proline in the cytosol. Proline Racemase (EC 5.1.1.4), encoded by hdi:HDIA_0807.
- Ornithine + H+ -> Putrescine + CO2 in the cytosol. Ornithine Decarboxylase (EC 4.1.1.17), encoded by nsh:GXM_10276.
- Acetyl-CoA + Putrescine -> N-Acetylputrescine + CoA + H+ in the cytosol. Acetyl-Coa:Putrescine N-Acetyltransferase (EC 2.3.1.57), encoded by frf:LO80_03075.